One subsystem of GCA_000742135.1 (dienerlab/2026_strain_course), a genome-scale metabolic model of an organism or community that the file does not name: 3 reactions and 5 genes.

1. L-Cysteine:2-oxoglutarate aminotransferase, EC 2.6.1.1, 2.6.1.57, 2.6.1.27
   2-Oxoglutarate + L-Cysteine <=> L-Glutamate + Mercaptopyruvate  (cytosol)
   Genes: KN046818_1_1434 or KN046818_1_1878 or KN046818_1_301 or KN046818_1_4754

2. 3-mercaptopyruvate:cyanide sulfurtransferase, EC 2.8.1.2
   Mercaptopyruvate + HCN <=> H+ + Pyruvate + Thiocyanate  (cytosol)
   Genes: KN046818_1_3706

3. Mercaptoethanol:cyanide sulfurtransferase, EC 2.8.1.2
   HCN + Thioglycol <=> H+ + Ethanol + Thiocyanate  (cytosol)
   Genes: KN046818_1_3706

Genes: KN046818_1_1434, KN046818_1_1878, KN046818_1_301, KN046818_1_4754, KN046818_1_3706

Subsystem: L-cysteine degradation III